Carbon metabolism - Ectopseudomonas mendocina NK-01
KEGG pathway pmk01200
Organism: Ectopseudomonas mendocina NK-01 (Prokaryotes > Bacteria > other Gammaproteobacteria > Ectopseudomonas)
Genes are placed on KEGG's reference pathway by orthology. The organism may not use every step.
Class: Pathway map

Carbon metabolism is the most basic aspect of life. This map presents an overall view of central carbon metabolism, where the number of carbons is shown for each compound denoted by a circle, excluding a cofactor (CoA, CoM, THF, or THMPT) that is replaced by an asterisk. The map contains carbon utilization pathways of glycolysis (map00010), pentose phosphate pathway (map00030), and citrate cycle (map00020), and six known carbon fixation pathways (map00710 and map00720) as well as some pathways of methane metabolism (map00680). The six carbon fixation pathways are: (1) reductive pentose phosphate cycle (Calvin cycle) in plants and cyanobacteria that perform oxygenic photosynthesis, (2) reductive citrate cycle in photosynthetic green sulfur bacteria and some chemolithoautotrophs, (3) 3-hydroxypropionate bi-cycle in photosynthetic green nonsulfur bacteria, two variants of 4-hydroxybutyrate pathways in Crenarchaeota called (4) hydroxypropionate-hydroxybutyrate cycle and (5) dicarboxylate-hydroxybutyrate cycle, and (6) reductive acetyl-CoA pathway in methanogenic bacteria.

Citrate cycle (TCA cycle, Krebs cycle) (module M00009, complete in this genome):
1) Acetyl-CoA + Oxaloacetate <=> Citrate. Citrate + CoA <=> Acetyl-CoA + H2O + Oxaloacetate (R00351, EC 2.3.3.1, 2.3.3.5). Catalysed by citrate synthase: MDS_2255, MDS_2827; 2-methylcitrate synthase: MDS_2639.
2) Citrate => Isocitrate. Citrate <=> cis-Aconitate + H2O (R01325, EC 4.2.1.3). Catalysed by aconitate hydratase 2 / 2-methylisocitrate dehydratase: MDS_2127; aconitate hydratase A / 2-methylisocitrate dehydratase: MDS_2995. Then: Isocitrate <=> cis-Aconitate + H2O (R01900, EC 4.2.1.3). Catalysed by aconitate hydratase 2 / 2-methylisocitrate dehydratase: MDS_2127; aconitate hydratase A / 2-methylisocitrate dehydratase: MDS_2995. Alternatively: Citrate <=> Isocitrate (R01324, EC 4.2.1.3). Catalysed by aconitate hydratase 2 / 2-methylisocitrate dehydratase: MDS_2127; aconitate hydratase A / 2-methylisocitrate dehydratase: MDS_2995.
3) Isocitrate => 2-Oxoglutarate. Isocitrate + NADP+ <=> Oxalosuccinate + NADPH + H+ (R01899, EC 1.1.1.42). Catalysed by isocitrate dehydrogenase: MDS_2373, MDS_2374. Then: Oxalosuccinate <=> 2-Oxoglutarate + CO2 (R00268, EC 1.1.1.42). Catalysed by isocitrate dehydrogenase: MDS_2373, MDS_2374. Alternatively: Isocitrate + NADP+ <=> 2-Oxoglutarate + CO2 + NADPH + H+ (R00267, EC 1.1.1.42). Catalysed by isocitrate dehydrogenase: MDS_2373, MDS_2374.
4) 2-Oxoglutarate + Enzyme N6-(lipoyl)lysine => [Dihydrolipoyllysine-residue succinyltransferase] S-succinyldihydrolipoyllysine. 2-Oxoglutarate + Thiamin diphosphate <=> 3-Carboxy-1-hydroxypropyl-ThPP + CO2 (R00621, EC 1.2.4.2). Catalysed by 2-oxoglutarate dehydrogenase E1 component: MDS_2260. Then: 3-Carboxy-1-hydroxypropyl-ThPP + Enzyme N6-(lipoyl)lysine <=> [Dihydrolipoyllysine-residue succinyltransferase] S-succinyldihydrolipoyllysine + Thiamin diphosphate (R03316, EC 1.2.4.2). Catalysed by 2-oxoglutarate dehydrogenase E1 component: MDS_2260. Alternatively: 2-Oxoglutarate + Enzyme N6-(lipoyl)lysine <=> [Dihydrolipoyllysine-residue succinyltransferase] S-succinyldihydrolipoyllysine + CO2 (R01700, EC 1.2.4.2). Catalysed by 2-oxoglutarate dehydrogenase E1 component: MDS_2260.
5) [Dihydrolipoyllysine-residue succinyltransferase] S-succinyldihydrolipoyllysine => Succinyl-CoA + Enzyme N6-(dihydrolipoyl)lysine. Succinyl-CoA + Enzyme N6-(dihydrolipoyl)lysine <=> CoA + [Dihydrolipoyllysine-residue succinyltransferase] S-succinyldihydrolipoyllysine (R02570, EC 2.3.1.61). Catalysed by 2-oxoglutarate dehydrogenase E2 component (dihydrolipoamide succinyltransferase): MDS_2261.
6) Enzyme N6-(dihydrolipoyl)lysine => Enzyme N6-(lipoyl)lysine. Enzyme N6-(dihydrolipoyl)lysine + NAD+ <=> Enzyme N6-(lipoyl)lysine + NADH + H+ (R07618, EC 1.8.1.4). Catalysed by dihydrolipoyl dehydrogenase: MDS_1155, MDS_2262.
7) Succinyl-CoA <=> Succinate. ATP + Succinate + CoA <=> ADP + Orthophosphate + Succinyl-CoA (R00405, EC 6.2.1.5). Catalysed by succinyl-CoA synthetase alpha subunit: MDS_2264; succinyl-CoA synthetase beta subunit: MDS_2263.
8) Succinate <=> Fumarate. Quinone + Succinate <=> Hydroquinone + Fumarate (R02164, EC 1.3.5.1). Catalysed by succinate dehydrogenase flavoprotein subunit: MDS_2258; succinate dehydrogenase iron-sulfur subunit: MDS_2259; succinate dehydrogenase cytochrome b subunit: MDS_2256; succinate dehydrogenase membrane anchor subunit: MDS_2257.
9) Fumarate <=> (S)-Malate. (S)-Malate <=> Fumarate + H2O (R01082, EC 4.2.1.2). Catalysed by fumarate hydratase, class I: MDS_3557; fumarate hydratase, class II: MDS_3157.
10) (S)-Malate => Oxaloacetate. (S)-Malate + Quinone <=> Oxaloacetate + Hydroquinone (R00361, EC 1.1.5.4). Catalysed by malate dehydrogenase (quinone): MDS_3362, MDS_3979.

Glycolysis, core module involving three-carbon compounds (module M00002, complete in this genome):
1) Glycerone phosphate <=> D-Glyceraldehyde 3-phosphate. D-Glyceraldehyde 3-phosphate <=> Glycerone phosphate (R01015, EC 5.3.1.1). Catalysed by triosephosphate isomerase (TIM): MDS_3917.
2) D-Glyceraldehyde 3-phosphate <=> 3-Phospho-D-glyceroyl phosphate. D-Glyceraldehyde 3-phosphate + Orthophosphate + NAD+ <=> 3-Phospho-D-glyceroyl phosphate + NADH + H+ (R01061, EC 1.2.1.12). Catalysed by glyceraldehyde 3-phosphate dehydrogenase (phosphorylating): MDS_1341, MDS_1646.
3) 3-Phospho-D-glyceroyl phosphate <=> 3-Phospho-D-glycerate. ATP + 3-Phospho-D-glycerate <=> ADP + 3-Phospho-D-glyceroyl phosphate (R01512, EC 2.7.2.3). Catalysed by phosphoglycerate kinase: MDS_0494.
4) 3-Phospho-D-glycerate <=> 2-Phospho-D-glycerate. 2-Phospho-D-glycerate <=> 3-Phospho-D-glycerate (R01518, EC 5.4.2.12). Catalysed by 2,3-bisphosphoglycerate-independent phosphoglycerate mutase: MDS_4578.
5) 2-Phospho-D-glycerate <=> Phosphoenolpyruvate. 2-Phospho-D-glycerate <=> Phosphoenolpyruvate + H2O (R00658, EC 4.2.1.11). Catalysed by enolase 1/2/3: MDS_3310.
6) Phosphoenolpyruvate => Pyruvate. ATP + Pyruvate <=> ADP + Phosphoenolpyruvate (R00200, EC 2.7.1.40). Catalysed by pyruvate kinase: MDS_1903, MDS_3552.

Methylcitrate cycle (module M00982, complete in this genome):
1) Oxaloacetate + Propanoyl-CoA <=> 2-Methylcitrate. 2-Methylcitrate + CoA <=> Propanoyl-CoA + Oxaloacetate + H2O (R00931, EC 2.3.3.5). Catalysed by 2-methylcitrate synthase: MDS_2639.
2) 2-Methylcitrate => 2-Methyl-trans-aconitate. 2-Methylcitrate <=> 2-Methyl-trans-aconitate + H2O (R11263, EC 4.2.1.117). Catalysed by 2-methylcitrate dehydratase (2-methyl-trans-aconitate forming): MDS_2638.
3) 2-Methyl-trans-aconitate <=> (Z)-But-2-ene-1,2,3-tricarboxylate (R11264, EC 5.3.3.-). Catalysed by 2-methylaconitate isomerase: MDS_2637.
4) (Z)-But-2-ene-1,2,3-tricarboxylate <=> (2S,3R)-3-Hydroxybutane-1,2,3-tricarboxylate. (2S,3R)-3-Hydroxybutane-1,2,3-tricarboxylate <=> (Z)-But-2-ene-1,2,3-tricarboxylate + H2O (R04425, EC 4.2.1.99). Catalysed by aconitate hydratase 2 / 2-methylisocitrate dehydratase: MDS_2127; aconitate hydratase A / 2-methylisocitrate dehydratase: MDS_2995.
5) (2S,3R)-3-Hydroxybutane-1,2,3-tricarboxylate <=> Succinate. (2S,3R)-3-Hydroxybutane-1,2,3-tricarboxylate <=> Pyruvate + Succinate (R00409, EC 4.1.3.30). Catalysed by isocitrate/methylisocitrate lyase: MDS_2362; methylisocitrate lyase: MDS_2640.
6) Succinate <=> Fumarate. Reaction R02164 (MDS_2258, MDS_2259, MDS_2256, MDS_2257), as in step 8 of module M00009.
7) Fumarate <=> (S)-Malate. Reaction R01082 (MDS_3557, MDS_3157), as in step 9 of module M00009.
8) (S)-Malate => Oxaloacetate. Reaction R00361 (MDS_3362, MDS_3979), as in step 10 of module M00009.

Pentose phosphate pathway, non-oxidative phase, fructose-6P => ribose-5P (module M00007, complete in this genome):
1) D-Fructose 6-phosphate + D-Glyceraldehyde 3-phosphate <=> D-Erythrose 4-phosphate + D-Xylulose 5-phosphate (R01067, EC 2.2.1.1). Catalysed by transketolase: MDS_0492, MDS_1706, MDS_1707.
2) D-Erythrose 4-phosphate + D-Fructose 6-phosphate <=> Sedoheptulose 7-phosphate + D-Glyceraldehyde 3-phosphate. Sedoheptulose 7-phosphate + D-Glyceraldehyde 3-phosphate <=> D-Erythrose 4-phosphate + D-Fructose 6-phosphate (R08575, EC 2.2.1.2). Catalysed by transaldolase: MDS_2966.
3) Sedoheptulose 7-phosphate + D-Glyceraldehyde 3-phosphate <=> D-Ribose 5-phosphate + D-Xylulose 5-phosphate (R01641, EC 2.2.1.1). Catalysed by transketolase: MDS_0492, MDS_1706, MDS_1707.
4) D-Xylulose 5-phosphate <=> D-Ribulose 5-phosphate. D-Ribulose 5-phosphate <=> D-Xylulose 5-phosphate (R01529, EC 5.1.3.1). Catalysed by ribulose-phosphate 3-epimerase: MDS_4333.
5) D-Ribulose 5-phosphate <=> D-Ribose 5-phosphate. D-Ribose 5-phosphate <=> D-Ribulose 5-phosphate (R01056, EC 5.3.1.6). Catalysed by ribose 5-phosphate isomerase A: MDS_4554.

Entner-Doudoroff pathway, glucose-6P => glyceraldehyde-3P + pyruvate (module M00008, complete in this genome):
1) beta-D-Glucose 6-phosphate => D-Glucono-1,5-lactone 6-phosphate. beta-D-Glucose 6-phosphate + NADP+ <=> D-Glucono-1,5-lactone 6-phosphate + NADPH + H+ (R02736, EC 1.1.1.363, 1.1.1.49). Catalysed by glucose-6-phosphate 1-dehydrogenase: MDS_3422, MDS_4830.
2) D-Glucono-1,5-lactone 6-phosphate => 6-Phospho-D-gluconate. D-Glucono-1,5-lactone 6-phosphate + H2O <=> 6-Phospho-D-gluconate (R02035, EC 3.1.1.31). Catalysed by 6-phosphogluconolactonase: MDS_3421.
3) 6-Phospho-D-gluconate => 2-Dehydro-3-deoxy-6-phospho-D-gluconate. 6-Phospho-D-gluconate <=> 2-Dehydro-3-deoxy-6-phospho-D-gluconate + H2O (R02036, EC 4.2.1.12). Catalysed by phosphogluconate dehydratase: MDS_1342.
4) 2-Dehydro-3-deoxy-6-phospho-D-gluconate <=> D-Glyceraldehyde 3-phosphate + Pyruvate (R05605, EC 4.1.2.14). Catalysed by 2-dehydro-3-deoxyphosphogluconate aldolase / (4S)-4-hydroxy-2-oxoglutarate aldolase: MDS_3420.

Glycine cleavage system (module M00621, complete in this genome):
1) Glycine + Lipoylprotein <=> [Protein]-S8-aminomethyldihydrolipoyllysine + CO2 (R03425, EC 1.4.4.2). Catalysed by glycine cleavage system P protein (glycine dehydrogenase): MDS_1374.
2) [Protein]-S8-aminomethyldihydrolipoyllysine + Tetrahydrofolate <=> Dihydrolipoylprotein + 5,10-Methylenetetrahydrofolate + Ammonia (R04125, EC 2.1.2.10). Catalysed by glycine cleavage system T protein (aminomethyltransferase): MDS_0390, MDS_1372.
3) Dihydrolipoylprotein => Lipoylprotein. Dihydrolipoylprotein + NAD+ <=> Lipoylprotein + NADH + H+ (R03815, EC 1.8.1.4). Catalysed by dihydrolipoyl dehydrogenase: MDS_1155, MDS_2262.
4) From the substrate of step 2: Glycine + Tetrahydrofolate => Ammonia + 5,10-Methylenetetrahydrofolate. Glycine + Tetrahydrofolate + NAD+ <=> 5,10-Methylenetetrahydrofolate + Ammonia + CO2 + NADH + H+ (R01221, EC 1.4.1.27). Catalysed by glycine cleavage system P protein (glycine dehydrogenase): MDS_1374; dihydrolipoyl dehydrogenase: MDS_1155, MDS_2262; glycine cleavage system T protein (aminomethyltransferase): MDS_0390, MDS_1372; glycine cleavage system H protein: MDS_0391, MDS_1375.

Serine biosynthesis, glycerate-3P => serine (module M00020, complete in this genome):
1) 3-Phospho-D-glycerate => 3-Phosphonooxypyruvate. 3-Phospho-D-glycerate + NAD+ <=> 3-Phosphonooxypyruvate + NADH + H+ (R01513, EC 1.1.1.95). Catalysed by D-3-phosphoglycerate dehydrogenase / 2-oxoglutarate reductase: MDS_1207, MDS_2824, MDS_4564.
2) 3-Phosphonooxypyruvate => O-Phospho-L-serine. O-Phospho-L-serine + 2-Oxoglutarate <=> 3-Phosphonooxypyruvate + L-Glutamate (R04173, EC 2.6.1.52). Catalysed by phosphoserine aminotransferase: MDS_1955.
3) O-Phospho-L-serine => L-Serine. O-Phospho-L-serine + H2O <=> L-Serine + Orthophosphate (R00582, EC 3.1.3.3). Catalysed by phosphoserine phosphatase: MDS_0692; phosphoserine / homoserine phosphotransferase: MDS_2653.

Cysteine biosynthesis, serine => cysteine (module M00021, complete in this genome):
1) L-Serine => O-Acetyl-L-serine. L-Serine + Acetyl-CoA <=> O-Acetyl-L-serine + CoA (R00586, EC 2.3.1.30). Catalysed by serine O-acetyltransferase: MDS_3778.
2) O-Acetyl-L-serine + Hydrogen sulfide => L-Cysteine. O-Acetyl-L-serine + Hydrogen sulfide <=> L-Cysteine + Acetate (R00897, EC 2.5.1.47). Catalysed by cysteine synthase: MDS_3064.

Phosphate acetyltransferase-acetate kinase pathway, acetyl-CoA => acetate (module M00579, complete in this genome):
1) Acetyl-CoA <=> Acetyl phosphate. Acetyl-CoA + Orthophosphate <=> CoA + Acetyl phosphate (R00230, EC 2.3.1.8). Catalysed by phosphate acetyltransferase: MDS_3947.
2) Acetyl phosphate <=> Acetate. ATP + Acetate <=> ADP + Acetyl phosphate (R00315, EC 2.7.2.1). Catalysed by acetate kinase: MDS_3946.

Reductive pentose phosphate cycle (Calvin cycle) (module M00165, partly present):
1) CO2 + D-Ribulose 1,5-bisphosphate => 3-Phospho-D-glycerate. Reaction R00024. No gene is listed for this step.
2) 3-Phospho-D-glycerate <=> 3-Phospho-D-glyceroyl phosphate. Reaction R01512 (MDS_0494), as in step 3 of module M00002.
3) 3-Phospho-D-glyceroyl phosphate <=> D-Glyceraldehyde 3-phosphate. Reaction R01061 (MDS_1341, MDS_1646), as in step 2 of module M00002.
4) D-Glyceraldehyde 3-phosphate <=> Glycerone phosphate. Reaction R01015 (MDS_3917), as in step 1 of module M00002.
5) D-Glyceraldehyde 3-phosphate + Glycerone phosphate <=> D-Fructose 1,6-bisphosphate. D-Fructose 1,6-bisphosphate <=> Glycerone phosphate + D-Glyceraldehyde 3-phosphate (R01068, EC 4.1.2.13). Catalysed by fructose-bisphosphate aldolase, class II: MDS_0497.
6) D-Fructose 1,6-bisphosphate => D-Fructose 6-phosphate. D-Fructose 1,6-bisphosphate + H2O <=> D-Fructose 6-phosphate + Orthophosphate (R00762, EC 3.1.3.11). Catalysed by fructose-1,6-bisphosphatase I: MDS_0546.
7) D-Fructose 6-phosphate + D-Glyceraldehyde 3-phosphate <=> D-Erythrose 4-phosphate + D-Xylulose 5-phosphate. Reaction R01067 (MDS_0492, MDS_1706, MDS_1707), as in step 1 of module M00007.
8) D-Erythrose 4-phosphate + Glycerone phosphate => Sedoheptulose 1,7-bisphosphate. Sedoheptulose 1,7-bisphosphate <=> Glycerone phosphate + D-Erythrose 4-phosphate (R01829, EC 4.1.2.13). Catalysed by fructose-bisphosphate aldolase, class II: MDS_0497.
9) From the product of step 7: D-Erythrose 4-phosphate + D-Fructose 6-phosphate <=> Sedoheptulose 7-phosphate + D-Glyceraldehyde 3-phosphate. Reaction R08575 (MDS_2966), as in step 2 of module M00007.
10) From the product of step 8: Sedoheptulose 1,7-bisphosphate => Sedoheptulose 7-phosphate. Reaction R01845. No gene is listed for this step.
11) Sedoheptulose 7-phosphate + D-Glyceraldehyde 3-phosphate <=> D-Ribose 5-phosphate + D-Xylulose 5-phosphate. Reaction R01641 (MDS_0492, MDS_1706, MDS_1707), as in step 3 of module M00007.
12) D-Ribose 5-phosphate <=> D-Ribulose 5-phosphate. Reaction R01056 (MDS_4554), as in step 5 of module M00007.
13) From the product of step 11: D-Xylulose 5-phosphate <=> D-Ribulose 5-phosphate. Reaction R01529 (MDS_4333), as in step 4 of module M00007.
14) D-Ribulose 5-phosphate => D-Ribulose 1,5-bisphosphate. Reaction R01523. No gene is listed for this step.

Pentose phosphate pathway (Pentose phosphate cycle) (module M00004, partly present):
1) beta-D-Glucose 6-phosphate => D-Glucono-1,5-lactone 6-phosphate. Reaction R02736 (MDS_3422, MDS_4830), as in step 1 of module M00008. Alternatively: beta-D-Glucose 6-phosphate + NAD+ <=> D-Glucono-1,5-lactone 6-phosphate + NADH + H+ (R10907, EC 1.1.1.363). Catalysed by glucose-6-phosphate 1-dehydrogenase: MDS_3422, MDS_4830.
2) D-Glucono-1,5-lactone 6-phosphate => 6-Phospho-D-gluconate. Reaction R02035 (MDS_3421), as in step 2 of module M00008.
3) 6-Phospho-D-gluconate => D-Ribulose 5-phosphate. Reaction R01528 or R10221. No gene is listed for this step.
4) D-Ribulose 5-phosphate <=> D-Xylulose 5-phosphate. Reaction R01529 (MDS_4333), as in step 4 of module M00007.
5) From the product of step 3: D-Ribulose 5-phosphate <=> D-Ribose 5-phosphate. Reaction R01056 (MDS_4554), as in step 5 of module M00007.
6) D-Ribose 5-phosphate + D-Xylulose 5-phosphate <=> Sedoheptulose 7-phosphate + D-Glyceraldehyde 3-phosphate. Reaction R01641 (MDS_0492, MDS_1706, MDS_1707), as in step 3 of module M00007.
7) Sedoheptulose 7-phosphate + D-Glyceraldehyde 3-phosphate <=> D-Erythrose 4-phosphate + D-Fructose 6-phosphate. Reaction R08575 (MDS_2966), as in step 2 of module M00007.
8) D-Erythrose 4-phosphate + D-Xylulose 5-phosphate <=> D-Fructose 6-phosphate + D-Glyceraldehyde 3-phosphate. Reaction R01067 (MDS_0492, MDS_1706, MDS_1707), as in step 1 of module M00007.
9) D-Fructose 6-phosphate <=> alpha-D-Glucose 6-phosphate. alpha-D-Glucose 6-phosphate <=> D-Fructose 6-phosphate (R13199, EC 5.3.1.9). Catalysed by glucose-6-phosphate isomerase: MDS_3898.
10) alpha-D-Glucose 6-phosphate <=> beta-D-Glucose 6-phosphate (R02739, EC 5.3.1.9). Catalysed by glucose-6-phosphate isomerase: MDS_3898.

Formaldehyde assimilation, serine pathway (module M00346, partly present):
1) Glycine => L-Serine. 5,10-Methylenetetrahydrofolate + Glycine + H2O <=> Tetrahydrofolate + L-Serine (R00945, EC 2.1.2.1). Catalysed by glycine hydroxymethyltransferase: MDS_0862, MDS_0871, MDS_1373, MDS_1559, MDS_4451.
2) L-Serine => Hydroxypyruvate. Reaction R00588. No gene is listed for this step.
3) Hydroxypyruvate => D-Glycerate. D-Glycerate + NAD+ <=> Hydroxypyruvate + NADH + H+ (R01388, EC 1.1.1.29). Catalysed by glycerate dehydrogenase: MDS_3965.
4) D-Glycerate => 2-Phospho-D-glycerate. D-Glycerate + ATP <=> 2-Phospho-D-glycerate + ADP (R08572, EC 2.7.1.165). Catalysed by glycerate 2-kinase: MDS_1904.
5) 2-Phospho-D-glycerate <=> Phosphoenolpyruvate. Reaction R00658 (MDS_3310), as in step 5 of module M00002.
6) Phosphoenolpyruvate => Oxaloacetate. Orthophosphate + Oxaloacetate <=> H2O + Phosphoenolpyruvate + CO2 (R00345, EC 4.1.1.31). Catalysed by phosphoenolpyruvate carboxylase: MDS_3687.
7) Oxaloacetate <=> (S)-Malate. Reaction R00342. No gene is listed for this step.
8) (S)-Malate => L-Malyl-CoA. Reaction R01256. No gene is listed for this step.
9) L-Malyl-CoA <=> Glyoxylate. Reaction R00473. No gene is listed for this step.
10) Glyoxylate => Glycine. Reaction R00588. No gene is listed for this step.

Glyoxylate cycle (module M00012, partly present):
1) Acetyl-CoA + Oxaloacetate <=> Citrate. Reaction R00351 (MDS_2255, MDS_2827, MDS_2639), as in step 1 of module M00009.
2) Citrate => cis-Aconitate. Reaction R01325 (MDS_2127, MDS_2995), as in step 2 of module M00009.
3) cis-Aconitate => Isocitrate. Reaction R01900 (MDS_2127, MDS_2995), as in step 2 of module M00009.
4) Isocitrate => Glyoxylate. Isocitrate <=> Succinate + Glyoxylate (R00479, EC 4.1.3.1). Catalysed by isocitrate/methylisocitrate lyase: MDS_2362.
5) Acetyl-CoA + Glyoxylate <=> (S)-Malate. (S)-Malate + CoA <=> Acetyl-CoA + H2O + Glyoxylate (R00472, EC 2.3.3.9). Catalysed by malate synthase: MDS_0213, MDS_4415.
6) (S)-Malate <=> Oxaloacetate. Reaction R00342. No gene is listed for this step.

Further reactions:
  Acetyl-CoA => Malonyl-CoA. ATP + Acetyl-CoA + HCO3- <=> ADP + Orthophosphate + Malonyl-CoA (R00742, EC 6.4.1.2). Catalysed by acetyl-CoA carboxylase, biotin carboxylase subunit: MDS_0800; acetyl-CoA carboxylase carboxyl transferase subunit alpha: MDS_3314; acetyl-CoA carboxylase carboxyl transferase subunit beta: MDS_2003; acetyl-CoA carboxylase biotin carboxyl carrier protein: MDS_0801.
  3-Hydroxypropionyl-CoA => Propenoyl-CoA. 3-Hydroxypropionyl-CoA <=> Propenoyl-CoA + H2O (R03045, EC 4.2.1.17). Catalysed by 3-hydroxyacyl-CoA dehydrogenase / enoyl-CoA hydratase / 3-hydroxybutyryl-CoA epimerase: MDS_2116; 3-hydroxyacyl-CoA dehydrogenase / enoyl-CoA hydratase / 3-hydroxybutyryl-CoA epimerase / enoyl-CoA isomerase: MDS_1633.
  Crotonoyl-CoA <=> (S)-3-Hydroxybutanoyl-CoA. (S)-3-Hydroxybutanoyl-CoA <=> Crotonoyl-CoA + H2O (R03026, EC 4.2.1.17). Catalysed by 3-hydroxyacyl-CoA dehydrogenase / enoyl-CoA hydratase / 3-hydroxybutyryl-CoA epimerase: MDS_2116; 3-hydroxyacyl-CoA dehydrogenase / enoyl-CoA hydratase / 3-hydroxybutyryl-CoA epimerase / enoyl-CoA isomerase: MDS_1633.
  (S)-3-Hydroxybutanoyl-CoA <=> Acetoacetyl-CoA. (S)-3-Hydroxybutanoyl-CoA + NAD+ <=> Acetoacetyl-CoA + NADH + H+ (R01975, EC 1.1.1.35). Catalysed by 3-hydroxyacyl-CoA dehydrogenase / enoyl-CoA hydratase / 3-hydroxybutyryl-CoA epimerase: MDS_2116; 3-hydroxyacyl-CoA dehydrogenase / enoyl-CoA hydratase / 3-hydroxybutyryl-CoA epimerase / enoyl-CoA isomerase: MDS_1633; 3-hydroxyacyl-CoA dehydrogenase: MDS_2754.
  Acetoacetyl-CoA <=> Acetyl-CoA. 2 Acetyl-CoA <=> CoA + Acetoacetyl-CoA (R00238, EC 2.3.1.9). Catalysed by acetyl-CoA C-acetyltransferase: MDS_0849, MDS_1190, MDS_2115, MDS_2683, MDS_3963, MDS_4125.
  Pyruvate => Phosphoenolpyruvate. ATP + Pyruvate + H2O <=> AMP + Phosphoenolpyruvate + Orthophosphate (R00199, EC 2.7.9.2). Catalysed by pyruvate, water dikinase: MDS_2635.
  (R)-3-Hydroxybutanoyl-CoA <=> Crotonoyl-CoA. (R)-3-Hydroxybutanoyl-CoA <=> Crotonoyl-CoA + H2O (R03027, EC 4.2.1.55). Catalysed by 3-hydroxybutyryl-CoA dehydratase: MDS_1551.
  Pyruvate => Oxaloacetate. ATP + Pyruvate + HCO3- <=> ADP + Orthophosphate + Oxaloacetate (R00344, EC 6.4.1.1). Catalysed by pyruvate carboxylase subunit A: MDS_4823; pyruvate carboxylase subunit B: MDS_4822.
  alpha-D-Glucose => alpha-D-Glucose 6-phosphate. ATP + alpha-D-Glucose <=> ADP + alpha-D-Glucose 6-phosphate (R01786, EC 2.7.1.2). Catalysed by glucokinase: MDS_3377.
  Hydrogen peroxide => Oxygen. 2 Hydrogen peroxide <=> Oxygen + 2 H2O (R00009, EC 1.11.1.6). Catalysed by catalase: MDS_2460.
  Acetate => Acetyl-CoA. ATP + Acetate + CoA <=> AMP + Diphosphate + Acetyl-CoA (R00235, EC 6.2.1.1). Catalysed by acetyl-CoA synthetase: MDS_2685, MDS_3395, MDS_3901.
  10-Formyltetrahydrofolate => 5,10-Methenyltetrahydrofolate. 5,10-Methenyltetrahydrofolate + H2O <=> 10-Formyltetrahydrofolate + H+ (R01655, EC 3.5.4.9). Catalysed by methylenetetrahydrofolate dehydrogenase (NADP+) / methenyltetrahydrofolate cyclohydrolase: MDS_2148.
  5,10-Methenyltetrahydrofolate => 5,10-Methylenetetrahydrofolate. 5,10-Methylenetetrahydrofolate + NADP+ <=> 5,10-Methenyltetrahydrofolate + NADPH (R01220, EC 1.5.1.5). Catalysed by methylenetetrahydrofolate dehydrogenase (NADP+) / methenyltetrahydrofolate cyclohydrolase: MDS_2148.
  5,10-Methylenetetrahydrofolate => 5-Methyltetrahydrofolate. 5-Methyltetrahydrofolate + NAD+ <=> 5,10-Methylenetetrahydrofolate + NADH + H+ (R07168, EC 1.5.1.54). Catalysed by methylenetetrahydrofolate reductase (NADH): MDS_0096, MDS_0480.
  Propanoyl-CoA => Propenoyl-CoA. Electron-transferring flavoprotein + Propanoyl-CoA <=> Reduced electron-transferring flavoprotein + Propenoyl-CoA (R04432, EC 1.3.8.1). Catalysed by butyryl-CoA dehydrogenase: MDS_2682.
  3-Oxopropanoate => Acetyl-CoA. 3-Oxopropanoate + CoA + NAD+ <=> Acetyl-CoA + CO2 + NADH + H+ (R00705, EC 1.2.1.18, 1.2.1.27). Catalysed by malonate-semialdehyde dehydrogenase (acetylating) / methylmalonate-semialdehyde dehydrogenase: MDS_1433, MDS_4000.
  3-Oxopropanoate => Acetyl-CoA. 3-Oxopropanoate + CoA + NADP+ <=> Acetyl-CoA + CO2 + NADPH + H+ (R00706, EC 1.2.1.18). Catalysed by malonate-semialdehyde dehydrogenase (acetylating) / methylmalonate-semialdehyde dehydrogenase: MDS_1433, MDS_4000.
  Oxaloacetate => Phosphoenolpyruvate. ATP + Oxaloacetate <=> ADP + Phosphoenolpyruvate + CO2 (R00341, EC 4.1.1.49). Catalysed by phosphoenolpyruvate carboxykinase (ATP): MDS_0427.
  (S)-Malate <=> Pyruvate + CO2. (S)-Malate + NADP+ <=> Pyruvate + CO2 + NADPH + H+ (R00216, EC 1.1.1.40). Catalysed by malate dehydrogenase (oxaloacetate-decarboxylating)(NADP+): MDS_0578.
  D-Ribose 5-phosphate <=> 5-Phospho-alpha-D-ribose 1-diphosphate. ATP + D-Ribose 5-phosphate <=> AMP + 5-Phospho-alpha-D-ribose 1-diphosphate (R01049, EC 2.7.6.1). Catalysed by ribose-phosphate pyrophosphokinase: MDS_1114.
  Pyruvate => Acetyl-CoA. Pyruvate + CoA + NAD+ <=> Acetyl-CoA + CO2 + NADH + H+ (R00209, EC 1.2.1.104). Catalysed by pyruvate dehydrogenase E1 component: MDS_0649; dihydrolipoyl dehydrogenase: MDS_1155, MDS_2262; pyruvate dehydrogenase E2 component (dihydrolipoyllysine-residue acetyltransferase): MDS_0648.
  Succinate semialdehyde <=> 4-Hydroxybutanoic acid. 4-Hydroxybutanoic acid + NAD+ <=> Succinate semialdehyde + NADH + H+ (R01644, EC 1.1.1.61). Catalysed by 4-hydroxybutyrate dehydrogenase: MDS_0271.
  Butanoyl-CoA => Crotonoyl-CoA. Butanoyl-CoA + FAD <=> FADH2 + Crotonoyl-CoA (R01175, EC 1.3.8.1). Catalysed by butyryl-CoA dehydrogenase: MDS_2682.
  (S)-3-Hydroxybutanoyl-CoA <=> Acetoacetyl-CoA. (S)-3-Hydroxybutanoyl-CoA + NADP+ <=> Acetoacetyl-CoA + NADPH + H+ (R01976, EC 1.1.1.157). Catalysed by 3-hydroxybutyryl-CoA dehydrogenase: MDS_2863.
  2-Oxoglutarate => Succinyl-CoA. 2-Oxoglutarate + CoA + NAD+ <=> Succinyl-CoA + CO2 + NADH + H+ (R08549, EC 1.2.1.105). Catalysed by 2-oxoglutarate dehydrogenase E1 component: MDS_2260; dihydrolipoyl dehydrogenase: MDS_1155, MDS_2262; 2-oxoglutarate dehydrogenase E2 component (dihydrolipoamide succinyltransferase): MDS_2261.
  alpha-D-Glucose 6-phosphate <=> beta-D-Fructose 6-phosphate (R02740, EC 5.3.1.9). Catalysed by glucose-6-phosphate isomerase: MDS_3898.
  L-Serine => Ammonia + Pyruvate. L-Serine <=> Pyruvate + Ammonia (R00220, EC 4.3.1.17, 4.3.1.19). Catalysed by L-serine dehydratase: MDS_4878; threonine dehydratase: MDS_0054, MDS_1565, MDS_4066, MDS_4553.
  Ammonia => Carbamoyl phosphate. ATP + Ammonia + HCO3- <=> ADP + Carbamoyl phosphate + H2O (R00150, EC 2.7.2.2). Catalysed by carbamate kinase: MDS_1158.
  Formate => CO2. Formate + NAD+ <=> H+ + CO2 + NADH (R00519, EC 1.17.1.9). Catalysed by formate dehydrogenase major subunit: MDS_0448, MDS_0823, MDS_0824; formate dehydrogenase iron-sulfur subunit: MDS_0447, MDS_0825, MDS_4226; formate dehydrogenase subunit delta: MDS_0449; formate dehydrogenase subunit gamma: MDS_0446, MDS_0826, MDS_4227.
  D-Gluconic acid => 6-Phospho-D-gluconate. ATP + D-Gluconic acid <=> ADP + 6-Phospho-D-gluconate (R01737, EC 2.7.1.12). Catalysed by gluconokinase: MDS_2677.
  Formaldehyde => Formate. S-Formylglutathione + H2O <=> Formate + Glutathione (R00527, EC 3.1.2.12). Catalysed by S-formylglutathione hydrolase: MDS_3304.
  Formaldehyde => Formate. Formaldehyde + NAD+ + H2O <=> Formate + NADH + H+ (R00604, EC 1.2.1.46). Catalysed by glutathione-independent formaldehyde dehydrogenase: MDS_4445.
  Formaldehyde => Formate. S-(Hydroxymethyl)glutathione + NAD+ <=> S-Formylglutathione + NADH + H+ (R06983, EC 1.1.1.284). Catalysed by S-(hydroxymethyl)glutathione dehydrogenase / alcohol dehydrogenase: MDS_2843, MDS_3305.
  D-Glucono-1,5-lactone => D-Gluconic acid. D-Glucono-1,5-lactone + H2O <=> D-Gluconic acid (R01519, EC 3.1.1.17). Catalysed by gluconolactonase: MDS_3449.

Modules complete in this genome:
  Serine biosynthesis, glycerate-3P => serine (M00020)
  Cysteine biosynthesis, serine => cysteine (M00021)
  Citrate cycle, first carbon oxidation, oxaloacetate => 2-oxoglutarate (M00010)
  Citrate cycle, second carbon oxidation, 2-oxoglutarate => oxaloacetate (M00011)
  Glycolysis, core module involving three-carbon compounds (M00002)
  PRPP biosynthesis, ribose-5P => PRPP (M00005)
  Pentose phosphate pathway, non-oxidative phase, fructose-6P => ribose-5P (M00007)
  Entner-Doudoroff pathway, glucose-6P => glyceraldehyde-3P + pyruvate (M00008)
  Citrate cycle (TCA cycle, Krebs cycle) (M00009)
  Glycine cleavage system (M00621)
  Phosphate acetyltransferase-acetate kinase pathway, acetyl-CoA => acetate (M00579)
  Pyruvate oxidation, pyruvate => acetyl-CoA (M00307)
  Methylcitrate cycle (M00982)
